The Consensus Genome-Scale Metabolic Model of Yeast (KingriderHossein/auxoyeast-repro): Growth
Organism: an organism or community that the file does not name
9 reactions.

1. lipid pseudoreaction - merge (r_2108)
   lipid backbone + lipid chain → lipid  (cytoplasm)
   Note: NOTES: pseudo-reaction part of the SLIMEr formalism (PR #112); units in mg/gDWh

2. biomass pseudoreaction (r_4041)
   55.3 ATP + 55.3 H2O + lipid + protein + carbohydrate + RNA + DNA + cofactor + ion → 55.3 ADP + biomass + 55.3 H+ + 55.3 phosphate  (cytoplasm)

3. non-growth associated maintenance reaction (r_4046)
   ATP + H2O → ADP + H+ + phosphate  (cytoplasm)

4. protein pseudoreaction (r_4047)
   0.527012 Ala-tRNA(Ala) + 0.184592 Arg-tRNA(Arg) + 0.11682 Asn-tRNA(Asn) + 0.341731 Asp-tRNA(Asp) + 0.00758126 Cys-tRNA(Cys) + 0.12107 Gln-tRNA(Gln) + 0.34667 Glu-tRNA(Glu) + 0.333575 Gly-tRNA(Gly) + 0.0761572 His-tRNA(His) + 0.22135 Ile-tRNA(Ile) + 0.340467 Leu-tRNA(Leu) + 0.328751 Lys-tRNA(Lys) + 0.0582379 Met-tRNA(Met) + 0.153808 Phe-tRNA(Phe) + 0.189187 Pro-tRNA(Pro) + 0.212964 Ser-tRNA(Ser) + 0.219857 Thr-tRNA(Thr) + 0.0326224 Trp-tRNA(Trp) + 0.117165 Tyr-tRNA(Tyr) + 0.30394 Val-tRNA(Val) → 0.527012 tRNA(Ala) + 0.184592 tRNA(Arg) + 0.11682 tRNA(Asn) + 0.341731 tRNA(Asp) + 0.00758126 tRNA(Cys) + 0.12107 tRNA(Gln) + 0.34667 tRNA(Glu) + 0.333575 tRNA(Gly) + 0.0761572 tRNA(His) + 0.22135 tRNA(Ile) + 0.340467 tRNA(Leu) + 0.328751 tRNA(Lys) + 0.0582379 tRNA(Met) + 0.153808 tRNA(Phe) + 0.189187 tRNA(Pro) + 0.212964 tRNA(Ser) + 0.219857 tRNA(Thr) + 0.0326224 tRNA(Trp) + 0.117165 tRNA(Tyr) + 0.30394 tRNA(Val) + protein  (cytoplasm)

5. carbohydrate pseudoreaction (r_4048)
   0.72476 (1->3)-beta-D-glucan [cell envelope] + 0.24215 (1->6)-beta-D-glucan [cell envelope] + 0.02601 chitin [cytoplasm] + 0.361415 glycogen [cytoplasm] + 0.71094 mannan [cytoplasm] + 0.138276 trehalose [cytoplasm] → carbohydrate [cytoplasm]

6. RNA pseudoreaction (r_4049)
   0.0445348 AMP + 0.0432762 CMP + 0.0445348 GMP + 0.0579921 UMP → RNA  (cytoplasm)

7. DNA pseudoreaction (r_4050)
   0.0036 dAMP + 0.0024 dCMP + 0.0024 dGMP + 0.0036 dTMP → DNA  (cytoplasm)

8. cofactor pseudoreaction (r_4598)
   0.00019 CoA + 1e-05 FAD + 1e-06 glutathione + 0.00265 NAD + 0.00015 NADH + 0.00057 NADP(+) + 0.0027 NADPH + 0.00099 riboflavin + 1.2e-06 TDP + 6.34e-05 THF + 1e-06 heme a → cofactor  (cytoplasm)
   Note: NOTES: added for BiomassUpdate (PR #174)

9. ion pseudoreaction (r_4599)
   3.04e-05 iron(2+) + 0.00363 potassium + 0.00397 sodium + 0.02 sulphate + 0.00129 chloride + 0.00273 Mn(2+) + 0.000748 Zn(2+) + 0.000217 Ca(2+) + 0.00124254 Mg(2+) + 0.000659 Cu2(+) → ion  (cytoplasm)
   Note: NOTES: added for BiomassUpdate (PR #174)